Glycolysis / gluconeogenesis in Saccharomyces cerevisiae S288C
Subsystem of The Consensus Genome-Scale Metabolic Model of Yeast (hongzhonglu/digital_cell_course), a genome-scale metabolic model of Saccharomyces cerevisiae S288C. It holds 25 reactions and 41 genes.

1. mitochondrial alcohol dehydrogenase (r_0165), EC 1.1.1.1
   acetaldehyde + H+ + NADH -> ethanol + NAD  (mitochondrion)
   Genes: ADH4 or ADH3
   Evidence: PMID 12499363
   KEGG R00754; MetaNetX MNXR95725

2. aldehyde dehydrogenase (acetylaldehyde, NAD) (r_0174), EC 1.2.1.5
   acetaldehyde + H2O + NAD -> acetate + 2 H+ + NADH  (mitochondrion)
   Genes: ALD4
   Evidence: PMID 15256563
   KEGG R00710; MetaNetX MNXR95749

3. D-fructose 1-phosphate D-glyceraldehyde-3-phosphate-lyase (r_0322), EC 4.1.2.13
   D-fructose 1-phosphate <-> D-glyceraldehyde + dihydroxyacetone phosphate  (cytoplasm)
   Genes: FBA1
   KEGG R02568; MetaNetX MNXR99460

4. fructose-bisphosphate aldolase (r_0450), EC 4.1.2.13
   D-fructose 1,6-bisphosphate <-> dihydroxyacetone phosphate + glyceraldehyde 3-phosphate  (cytoplasm)
   Genes: FBA1
   Evidence: PMID 8435847
   MetaNetX MNXR124532

5. sedoheptulose 1,7-bisphosphate D-glyceraldehyde-3-phosphate-lyase (r_0990), EC 4.1.2.13
   sedoheptulose 1,7-bisphosphate <-> D-erythrose 4-phosphate + dihydroxyacetone phosphate  (cytoplasm)
   Genes: FBA1
   KEGG R01829; MetaNetX MNXR99461

6. triose-phosphate isomerase (r_1054), EC 5.3.1.1
   dihydroxyacetone phosphate <-> glyceraldehyde 3-phosphate  (cytoplasm)
   Genes: TPI1
   Evidence: PMID 6759603
   KEGG R01015; MetaNetX MNXR104918

7. glyceraldehyde-3-phosphate dehydrogenase (r_0486), EC 1.2.1.12
   glyceraldehyde 3-phosphate + NAD + phosphate <-> 1,3-bisphospho-D-glycerate + H+ + NADH  (cytoplasm)
   Genes: TDH3 or TDH1 or TDH2
   Evidence: PMID 3905788
   KEGG R01061; MetaNetX MNXR100040

8. diphosphoglyceromutase (r_0356), EC 5.4.2.11
   1,3-bisphospho-D-glycerate <-> 2,3-bisphospho-D-glyceric acid + H+  (cytoplasm)
   Genes: GPM1
   Evidence: PMID 6313356
   KEGG R01662; MetaNetX MNXR107112

9. phosphoglycerate kinase (r_0892), EC 2.7.2.3
   1,3-bisphospho-D-glycerate + ADP <-> 3-phosphonato-D-glycerate(3-) + ATP  (cytoplasm)
   Genes: PGK1
   Evidence: PMID 6347186
   KEGG R01512; MetaNetX MNXR102538

10. phosphoglycerate mutase (r_0893), EC 5.4.2.11
   3-phosphonato-D-glycerate(3-) <-> 2-phospho-D-glyceric acid  (cytoplasm)
   Genes: YOR283W or GPM1
   Evidence: PMID 3033435
   KEGG R01518; MetaNetX MNXR102547

11. enolase (r_0366), EC 4.2.1.11
   2-phospho-D-glyceric acid <-> H2O + phosphoenolpyruvate  (cytoplasm)
   Genes: ERR2 or ENO1 or ENO2 or ERR3 or ERR1
   Evidence: PMID 7520111
   KEGG R00658; MetaNetX MNXR97932

12. pyruvate kinase (r_0962), EC 2.7.1.40
   ADP + H+ + phosphoenolpyruvate -> ATP + pyruvate  (cytoplasm)
   Genes: CDC19 or PYK2
   Evidence: PMID 6185493
   KEGG R00200; MetaNetX MNXR103371

13. pyruvate decarboxylase (r_0959), EC 4.1.1.-, 4.1.1.1, 4.1.1.43, 4.1.1.74
   H+ + pyruvate -> acetaldehyde + CO2  (cytoplasm)
   Genes: PDC6 or PDC1 or PDC5
   KEGG R00224; MetaNetX MNXR103379

14. aldehyde dehydrogenase (acetaldehyde, NADP) (r_0173), EC 1.2.1.4
   acetaldehyde + H2O + NADP(+) -> acetate + 2 H+ + NADPH  (cytoplasm)
   Genes: ALD6
   Evidence: PMID 15256563
   KEGG R00711; MetaNetX MNXR95750

15. pyruvate decarboxylase (acetoin-forming) (r_0960), EC 4.1.1.-, 4.1.1.1, 4.1.1.43, 4.1.1.74
   acetaldehyde + H+ + pyruvate -> (R)-acetoin + CO2  (cytoplasm)
   Genes: PDC6 or PDC1 or PDC5
   Evidence: PMID 12902239
   MetaNetX MNXR103380

16. alcohol dehydrogenase, (acetaldehyde to ethanol) (r_2115), EC 1.1.1.1
   acetaldehyde + H+ + NADH -> ethanol + NAD  (cytoplasm)
   Genes: ADH5 or ADH1
   Evidence: PMID 12499363
   KEGG R00754; MetaNetX MNXR95725

17. acetaldehyde dehydrogenase (r_2116), EC 1.2.1.3
   acetaldehyde + H2O + NAD -> acetate + 2 H+ + NADH  (cytoplasm)
   Genes: HFD1 or ALD2 or ALD5 or ALD4
   KEGG R00710; MetaNetX MNXR95749
   Note: MetaNetX ID curated (PR #220) | KEGG ID curated (PR #220) | model.S(601,851) curated (PR #222)

18. hexokinase (D-fructose:ATP) (r_0533), EC 2.7.1.1
   ATP + D-fructose -> ADP + D-fructose 6-phosphate + H+  (cytoplasm)
   Genes: NGK1 or HXK1 or HXK2
   KEGG R00760; MetaNetX MNXR106668

19. glucose-6-phosphate isomerase (r_0467), EC 5.3.1.9
   D-glucose 6-phosphate <-> D-fructose 6-phosphate  (cytoplasm)
   Genes: PGI1
   Evidence: PMID 8435847
   KEGG R00771; MetaNetX MNXR106678
   Note: alternative MetaNetX ID MNXR130328 (PR #220)

20. phosphofructokinase (r_0886), EC 2.7.1.11
   ATP + D-fructose 6-phosphate -> ADP + D-fructose 1,6-bisphosphate + H+  (cytoplasm)
   Genes: PFK1 and PFK2
   Evidence: PMID 3007939
   KEGG R00756; MetaNetX MNXR106666

21. hexokinase (D-glucose:ATP) (r_0534), EC 2.7.1.1, 2.7.1.2
   ATP + D-glucose -> ADP + D-glucose 6-phosphate + H+  (cytoplasm)
   Genes: NGK1 or GLK1 or HXK1 or HXK2 or EMI2
   Evidence: PMID 6394965
   KEGG R00299; MetaNetX MNXR100612

22. hexokinase (D-mannose:ATP) (r_0535), EC 2.7.1.1
   ATP + D-mannose -> ADP + D-mannose 6-phosphate + H+  (cytoplasm)
   Genes: NGK1 or HXK1 or HXK2
   KEGG R01326; MetaNetX MNXR95795

23. phosphofructokinase (s7p) (r_0887), EC 2.7.1.11
   ATP + sedoheptulose 7-phosphate -> ADP + H+ + sedoheptulose 1,7-bisphosphate  (cytoplasm)
   Genes: PFK1 and PFK2
   KEGG R01843; MetaNetX MNXR102510

24. pyruvate dehydrogenase (r_0961), EC 1.2.4.1, 1.8.1.4, 2.3.1.12
   CoA + NAD + pyruvate -> acetyl-CoA + CO2 + NADH  (mitochondrion)
   Genes: PDB1 and PDA1 and LPD1 and PDX1 and LAT1
   Evidence: PMID 8433986
   KEGG R00209; MetaNetX MNXR102425

25. alpha-D-Glucose 6-phosphate ketol-isomerase (r_4288), EC 5.1.3.15
   alpha-D-Glucose 6-phosphate <-> beta-D-Glucose 6-phosphate  (cytoplasm)
   Genes: YMR099C
   KEGG R02739; MetaNetX MNXR99911
   Note: added after new annotation (PR #142)

Genes: ADH4, ADH3, ALD6, ALD4, FBA1, GPM1, ERR2, ENO1, ENO2, ERR3, ERR1, PGI1, TDH3, TDH1, TDH2, NGK1, HXK1, HXK2, GLK1, EMI2, PFK1, PFK2, PGK1, YOR283W, PDC6, PDC1, PDC5, PDB1, PDA1, LPD1, PDX1, LAT1, CDC19, PYK2, TPI1, ADH5, ADH1, HFD1, ALD2, ALD5, YMR099C